1697787.0 (lanl/friendlyNets): Exchange and demand reactions
Organism: Clostridia bacterium UC5.1-1D10
76 reactions.

Boundary reactions, extracellular space, both ways: H+; 4-Hydroxybenzoate; Pb; Xylose; L-alanylglycine; ala-L-Thr-L; PPi; ala-L-glu-L; Cd2+; Ca2+; Cu2+; L-Leucine; chromate; Cys-Gly; NH3; hexanesulfonate; K+; Gly-Met; Phosphate; Zn2+; ala-L-asp-L; ethanesulfonate; Taurine; Gly-Phe; Spermidine; Gly-Cys; Putrescine; Gly-Gln; Amylotriose; Fe2+; Maltose; Isethionate; butanesulfonate; Formate; Gly-Tyr; Na+; Co2+; Phosphonate; Mn2+; Hg2+; Ala-Leu; L-Cysteate; gly-asp-L; MOPS; HYXN; Sulfoacetate; gly-pro-L; Mg; Sulfate; Maltohexaose; Gly-Leu; L-Isoleucine; BIOT; gly-glu-L; methanesulfonate; Ala-Gln; Uracil; met-L-ala-L; L-Valine; gly-asn-L; Ala-His; tungstate; H2O; fe3; O2; CO2.
Boundary reactions, cytosol, leaves the system: Biomass; glycogen(n-1); S-Adenosyl-4-methylthio-2-oxobutanoate.
Boundary reactions, extracellular space, enters the system: Thiamin; GSH; 8-Amino-7-oxononanoate; Heme; Cl-; 1,2-Diacyl-sn-glycerol dioctadecanoyl.
Boundary reactions, extracellular space, leaves the system: 7-8-Diaminononanoate.